Lipopolysaccharide biosynthesis in Thermotoga neapolitana DSM 4359
Subsystem of KBase model GCF_000018945.1, a genome-scale metabolic model of Thermotoga neapolitana DSM 4359. It holds 16 reactions.
The model file names no subsystems; reactions are grouped by the subsystem or pathway that their identifiers have in BiGG, VMH, KEGG or MetaCyc, so a group may be only a fragment of its pathway.

1. (R)-3-Hydroxytetradecanoly-[acyl-carrier-protein]:UDP-N-acetyl-glucosamine 3-O-(3-hydroxytetradecanoyl)transferase, EC 2.3.1.129
   UDP-N-acetylglucosamine + H+ + HMA => UDP-3-O-(beta-hydroxymyristoyl)-N-acetylglucosamine + ACP  (cytosol)
   KEGG R04567

2. UDP-3-O-[(3R)-3-hydroxymyristoyl]-N-acetylglucosamine amidohydrolase, EC 3.5.1.108
   H2O + UDP-3-O-(beta-hydroxymyristoyl)-N-acetylglucosamine => Acetate + UDP-3-O-(beta-hydroxymyristoyl)-D-glucosamine  (cytosol)
   KEGG R04587

3. (3R)-3-hydroxymyristoyl-[acyl-carrier protein]:UDP-3-O-[(3R)-3-hydroxymyristoyl]-alpha-D-glucosamine N-acetyltransferase, EC 2.3.1.191
   UDP-3-O-(beta-hydroxymyristoyl)-D-glucosamine + HMA => UDP-2,3-bis(3-hydroxytetradecanoyl)glucosamine + ACP  (cytosol)
   KEGG R04550

4. UDP-2,3-bis[(3R)-3-hydroxymyristoyl]-alpha-D-glucosamine 2,3-bis[(3R)-3-hydroxymyristoyl]-beta-D-glucosaminyl 1-phosphate phosphohydrolase, EC 3.6.1.54
   H2O + UDP-2,3-bis(3-hydroxytetradecanoyl)glucosamine => 2 H+ + UMP + Lipid X  (cytosol)
   KEGG R04549

5. UDP-2,3-bis(3-hydroxytetradecanoyl)glucosamine:2,3-bis-(3-hydroxytetradecanoyl)-alpha-D-glucosaminyl-1-phosphate 2,3-bis(3-hydroxytetradecanoyl)-glucosaminyltransferase, EC 2.4.1.182
   UDP-2,3-bis(3-hydroxytetradecanoyl)glucosamine + Lipid X => UDP + Lipid A disaccharide  (cytosol)
   KEGG R04606

6. ATP:2,3,2',3'-tetrakis(3-hydroxytetradecanoyl)-D-glucosaminyl-beta-D-1,6-glucosaminyl-alpha-phosphate 4-O'-phosphotransferase, EC 2.7.1.130
   ATP + Lipid A disaccharide => ADP + H+ + Lipid IV(A)  (cytosol)
   KEGG R04657

7. CMP-3-deoxy-D-manno-oct-2-ulosonate:lipid IVA 3-deoxy-D-manno-oct-2-ulosonate transferase, EC 2.4.99.12
   CMP-KDO + Lipid IV(A) => CMP + H+ + KDO-lipid IV(A)  (cytosol)
   KEGG R04658

8. CMP-3-deoxy-D-manno-oct-2-ulosonate:(KDO)-lipid IVA 3-deoxy-D-manno-oct-2-ulosonate transferase, EC 2.4.99.13
   CMP-KDO + KDO-lipid IV(A) => CMP + H+ + kdo2-lipid iva  (cytosol)
   KEGG R06285

9. Endotoxin Synthesis (lauroyl transferase), EC 2.3.1.-, 2.3.1.241
   kdo2-lipid iva + Dodecanoyl-ACP => Lauroyl-KDO2-lipid IV(A) + ACP  (cytosol)
   KEGG R05146

10. Endotoxin Synthesis (myristoyl transferase), EC 2.3.1.-
   Lauroyl-KDO2-lipid IV(A) + Myristoyl-ACP => kdo2-lipid a + ACP  (cytosol)
   KEGG R05075

11. CTP:3-deoxy-D-manno-octulosonate cytidylyltransferase, EC 2.7.7.38
   CTP + KDO => PPi + H+ + CMP-KDO  (cytosol)
   KEGG R03351

12. D-glycero-beta-D-manno-heptose-7-phosphate aldose-ketose-isomerase, EC 5.3.1.28
   Sedoheptulose7-phosphate => D-Glycero-D-manno-heptose7-phosphate  (cytosol)
   KEGG R09768

13. ATP:D-glycero-beta-D-manno-heptose 7-phosphate 1-phosphotransferase, EC 2.7.1.167
   ATP + D-Glycero-D-manno-heptose7-phosphate => ADP + H+ + D-Glycero-D-manno-heptose1-7-bisphosphate  (cytosol)
   KEGG R05646

14. D-glycero-beta-D-manno-heptose 1,7-bisphosphate 7-phosphohydrolase, EC 3.1.3.82
   H2O + D-Glycero-D-manno-heptose1-7-bisphosphate => Phosphate + D-Glycero-D-manno-heptose1-phosphate  (cytosol)
   KEGG R05647

15. ATP:D-glycero-beta-D-manno-heptose 1-phosphate adenylyltransferase, EC 2.7.7.70
   ATP + D-Glycero-D-manno-heptose1-phosphate => PPi + ADP-D-glycero-D-manno-heptose  (cytosol)
   KEGG R05644

16. ADP-D-glycero-D-manno-heptose 6-epimerase, EC 5.1.3.20
   ADP-D-glycero-D-manno-heptose => ADP-L-glycero-D-manno-heptose  (cytosol)
   KEGG R05176